Cardiolipin Biosynthesis CL(i-13:0/14:0/i-19:0/a-21:0) (SMP0231607)

Organism: Homo sapiens
Category: Metabolite Pathway / Metabolic

Reactions among these elements
1. Dihydroxyacetone phosphate + NADH => Glycerol 3-phosphate + NAD; catalysed by Glycerol-3-phosphate dehydrogenase [NAD(+)], cytoplasmic (GPD1)
2. Isotridecanoyl-CoA + Glycerol 3-phosphate => Coenzyme A + LysoPA(i-13:0/0:0); catalysed by Glycerol-3-phosphate acyltransferase (GPAM)

Proteins
Glycerol-3-phosphate dehydrogenase [NAD(+)], cytoplasmic (GPD1, P21695); 1-Acyl-sn-glycerol-3-phosphate acyltransferase epsilon (AGPAT5, Q9NUQ2); Phosphatidate cytidylyltransferase 2 (CDS2, O95674); CDP-diacylglycerol--glycerol-3-phosphate 3-phosphatidyltransferase, mitochondrial (PGS1, Q32NB8); Phosphatidylglycerophosphatase and protein-tyrosine phosphatase 1 (PTPMT1, Q8WUK0); Cardiolipin synthase (CRLS1, Q9UJA2); Glycerol-3-phosphate acyltransferase

Genes in the diagram
GPAM

Metabolites
CDP-DG(i-19:0/a-21:0); Coenzyme A; Cytidine monophosphate; Cytidine triphosphate; Dihydroxyacetone phosphate; Glycerol 3-phosphate; Hydrogen Ion; Isotridecanoyl-CoA; LysoPA(i-13:0/0:0); NAD; NADH; PG(16:0/16:0); Phosphate; Pyrophosphate; Tetradecanoyl-CoA ; Water

Description
Cardiolipin (CL) is an important component of the inner mitochondrial membrane where it constitutes about 20% of the total lipid composition. It is essential for the optimal function of numerous enzymes that are involved in mitochondrial energy metabolism (Wikipedia). Cardiolipin biosynthesis occurs mainly in the mitochondria, but there also exists an alternative synthesis route for CDP-diacylglycerol that takes place in the endoplasmic reticulum. This second route may supplement this pathway. All membrane-localized enzymes are coloured dark green in the image. First, dihydroxyacetone phosphate (or glycerone phosphate) from glycolysis is used by the cytosolic enzyme glycerol-3-phosphate dehydrogenase [NAD(+)] to synthesize sn-glycerol 3-phosphate. Second, the mitochondrial outer membrane enzyme glycerol-3-phosphate acyltransferase esterifies an acyl-group to the sn-1 position of sn-glycerol 3-phosphate to form 1-acyl-sn-glycerol 3-phosphate (lysophosphatidic acid or LPA). Third, the enzyme 1-acyl-sn-glycerol-3-phosphate acyltransferase converts LPA into phosphatidic acid (PA or 1,2-diacyl-sn-glycerol 3-phosphate) by esterifying an acyl-group to the sn-2 position of the glycerol backbone. PA is then transferred to the inner mitochondrial membrane to continue cardiolipin synthesis. Fourth, magnesium-dependent phosphatidate cytidylyltransferase catalyzes the conversion of PA into CDP-diacylglycerol. Fifth, CDP-diacylglycerol--glycerol-3-phosphate 3-phosphatidyltransferase synthesizes phosphatidylglycerophosphate (PGP). Sixth, phosphatidylglycerophosphatase and protein-tyrosine phosphatase dephosphorylates PGP to form phosphatidylglycerol (PG). Last, cardiolipin synthase catalyzes the synthesis of cardiolipin by transferring a phosphatidyl group from a second CDP-diacylglycerol to PG. It requires a divalent metal cation cofactor.

References
PMID 16678169, PMID 21173190, PMID 22409430, PMID 18238778, PMID 16460752, PMID 24549054, PMID 7772607, PMID 14702039, PMID 17974005